One subsystem of 70255.15 (emmamglass/ProbioticsAndWomensHealth), a genome-scale metabolic model of Staphylococcus condimenti: 5 reactions and 8 genes.
The model file names no subsystems; reactions are grouped by the subsystem or pathway that their identifiers have in BiGG, VMH, KEGG or MetaCyc, so a group may be only a fragment of its pathway.
The model names genes by KEGG entries, such as scv:A4G25_07445. These are probably homologs, not this organism's own genes.

1. Phosphoadenylyl-Sulfate Reductase (Thioredoxin), EC 1.8.4.8
   3-phosphoadenylylsulfate + trdrd ⇌ Adenosine 3-5-bisphosphate + H+ + Sulfite + trdox  (cytosol)
   Genes: scv:A4G25_07445

2. alkanesulfonate, reduced-FMN:oxygen oxidoreductase, EC 1.14.14.5
   Alkanesulfonate + O2 + FMNH2 ⇌ H2O + FMN + Sulfite + RCHO  (cytosol)
   Genes: pam:PANA_1376 or bbt:BBta_4737 or ava:Ava_2443

3. L-Homocysteine Hydrogen-Sulfide-Lyase (Deaminating; 2-Oxobutanoate-Forming), EC 4.4.1.2
   H2O + Homocysteine → NH3 + H+ + 2-Oxobutyrate + H2S  (cytosol)
   Genes: scv:A4G25_07300

4. 3'-Phospho-5'-Adenylyl Sulfate 3'-Phosphohydrolase, EC 3.1.3.7
   H2O + 3-phosphoadenylylsulfate → Phosphate + APS  (cytosol)
   Genes: scv:A4G25_00960 or aae:aq_1630

5. thiosulfate:6-decylubiquinone oxidoreductase, EC 1.8.5.2
   Decylubiquinone + 2 H2S2O3 ⇌ Decylubiquinol + Tetrathionate  (cytosol)
   Genes: scv:A4G25_05925

Genes: scv:A4G25_07445, pam:PANA_1376, bbt:BBta_4737, ava:Ava_2443, scv:A4G25_07300, scv:A4G25_00960, aae:aq_1630, scv:A4G25_05925

Subsystem: Sulfur metabolism